One subsystem of Bacteroides dorei DSM 17855 (cgj-tang/MAMBO_MCMC_run), a genome-scale metabolic model of Phocaeicola dorei DSM 17855: 5 reactions and 5 genes.
The model file names no subsystems; reactions are grouped by the subsystem or pathway that their identifiers have in BiGG, VMH, KEGG or MetaCyc, so a group may be only a fragment of its pathway.

1. phosphoserine transaminase, EC 2.6.1.52
   3-phosphonatooxypyruvate(3-) + L-glutamate(1-) -> 2-Oxoglutarate + O-Phospho-L-serine  (cytosol)
   Genes: 483217.6.peg.2478

2. phosphoserine phosphatase (L-serine), EC 3.1.3.3
   H2O + O-Phospho-L-serine -> phosphate + L-serine  (cytosol)
   Genes: 483217.6.peg.2560

3. glycine hydroxymethyltransferase, reversible, EC 2.1.2.1
   L-serine + 5,6,7,8-Tetrahydrofolate <-> Glycine + H2O + 5,10-Methylenetetrahydrofolate  (cytosol)
   Genes: 483217.6.peg.2371

4. glycine C-acetyltransferase, EC 2.3.1.29
   Acetyl-CoA + Glycine <-> L-2-amino-3-oxobutanoic acid + CoA  (cytosol)
   Genes: 483217.6.peg.1852

5. L-threonine dehydrogenase, EC 1.1.1.103
   NAD+ + L-threonine -> L-2-amino-3-oxobutanoic acid + H+ + NADH  (cytosol)
   Genes: 483217.6.peg.1853

Subsystem: Glycine and Serine Metabolism